Vitamin B12 metabolism in Homo sapiens
Subsystem of ecModel_batch (SysBioChalmers/EnzymeConstrained_humanModels), a genome-scale metabolic model of Homo sapiens. It holds 15 reactions and 2 genes.

reaction | equation | compartment | EC | gene rule | PMID
HMR_8613 | 2 aquacob(III)alamin + H+ + NADH => 2 cob(II)alamin + 2 H2O + NAD+ | cytosol | - | - | -
(arm) | ATP + cob(II)alamin + H+ => pmet_HMR_8615 | mitochondria | - | MMAB or ENSG00000151611 | -
(No1) | pmet_HMR_8615 [mitochondria] + 9.3339e-07 prot_Q96EY8 [extracellular] => cob(I)alamin [mitochondria] + triphosphate [mitochondria] | several | - | MMAB | -
(arm) | ATP + cob(I)alamin + H+ => pmet_HMR_8616 | mitochondria | - | MMAB or ENSG00000151611 | -
(No1) | 9.3339e-07 prot_Q96EY8 [extracellular] + pmet_HMR_8616 [mitochondria] => cobamide-coenzyme [mitochondria] + triphosphate [mitochondria] | several | - | MMAB | -
(reversible) (arm) | cobamide-coenzyme + triphosphate => pmet_HMR_8616_REV | mitochondria | - | MMAB or ENSG00000151611 | -
(reversible) (No1) | 9.3339e-07 prot_Q96EY8 [extracellular] + pmet_HMR_8616_REV [mitochondria] => ATP [mitochondria] + cob(I)alamin [mitochondria] + H+ [mitochondria] | several | - | MMAB | -
Cob(I)Alamin Adenosyltransferase, Mitochondrial (No1) | ATP [mitochondria] + cob(I)alamin [mitochondria] + H+ [mitochondria] + 2.1368e-06 prot_Q8IVH4 [extracellular] => cobamide-coenzyme [mitochondria] + triphosphate [mitochondria] | several | - | ENSG00000151611 | -
Cob(I)Alamin Adenosyltransferase, Mitochondrial (reversible) (No1) | cobamide-coenzyme [mitochondria] + triphosphate [mitochondria] + 2.1204e-06 prot_Q8IVH4 [extracellular] => ATP [mitochondria] + cob(I)alamin [mitochondria] + H+ [mitochondria] | several | - | ENSG00000151611 | -
(reversible) (arm) | cob(I)alamin + triphosphate => pmet_HMR_8615_REV | mitochondria | - | MMAB or ENSG00000151611 | -
(reversible) (No1) | 9.3339e-07 prot_Q96EY8 [extracellular] + pmet_HMR_8615_REV [mitochondria] => ATP [mitochondria] + cob(II)alamin [mitochondria] + H+ [mitochondria] | several | - | MMAB | -
(reversible) (No2) | 2.1204e-06 prot_Q8IVH4 [extracellular] + pmet_HMR_8615_REV [mitochondria] => ATP [mitochondria] + cob(II)alamin [mitochondria] + H+ [mitochondria] | several | - | ENSG00000151611 | -
(reversible) (No2) | 2.1204e-06 prot_Q8IVH4 [extracellular] + pmet_HMR_8616_REV [mitochondria] => ATP [mitochondria] + cob(I)alamin [mitochondria] + H+ [mitochondria] | several | - | ENSG00000151611 | -
(No2) | 2.1368e-06 prot_Q8IVH4 [extracellular] + pmet_HMR_8616 [mitochondria] => cobamide-coenzyme [mitochondria] + triphosphate [mitochondria] | several | - | ENSG00000151611 | -
(No2) | pmet_HMR_8615 [mitochondria] + 2.1368e-06 prot_Q8IVH4 [extracellular] => cob(I)alamin [mitochondria] + triphosphate [mitochondria] | several | - | ENSG00000151611 | -